# Cardiolipin Biosynthesis CL(18:2(9Z,12Z)/22:5(4Z,7Z,10Z,13Z,16Z)/16:1(9Z)/16:0) (SMP0658624)

Organism: Rattus norvegicus
Category: Metabolite Pathway / Metabolic
Propagated by homology from SMP0218524

## Description
Cardiolipin (CL) is an important component of the inner mitochondrial membrane where it constitutes about 20% of the total lipid composition. It is essential for the optimal function of numerous enzymes that are involved in mitochondrial energy metabolism (Wikipedia). Cardiolipin biosynthesis occurs mainly in the mitochondria, but there also exists an alternative synthesis route for CDP-diacylglycerol that takes place in the endoplasmic reticulum. This second route may supplement this pathway. All membrane-localized enzymes are coloured dark green in the image. First, dihydroxyacetone phosphate (or glycerone phosphate) from glycolysis is used by the cytosolic enzyme glycerol-3-phosphate dehydrogenase [NAD(+)] to synthesize sn-glycerol 3-phosphate. Second, the mitochondrial outer membrane enzyme glycerol-3-phosphate acyltransferase esterifies an acyl-group to the sn-1 position of sn-glycerol 3-phosphate to form 1-acyl-sn-glycerol 3-phosphate (lysophosphatidic acid or LPA). Third, the enzyme 1-acyl-sn-glycerol-3-phosphate acyltransferase converts LPA into phosphatidic acid (PA or 1,2-diacyl-sn-glycerol 3-phosphate) by esterifying an acyl-group to the sn-2 position of the glycerol backbone. PA is then transferred to the inner mitochondrial membrane to continue cardiolipin synthesis. Fourth, magnesium-dependent phosphatidate cytidylyltransferase catalyzes the conversion of PA into CDP-diacylglycerol. Fifth, CDP-diacylglycerol--glycerol-3-phosphate 3-phosphatidyltransferase synthesizes phosphatidylglycerophosphate (PGP). Sixth, phosphatidylglycerophosphatase and protein-tyrosine phosphatase dephosphorylates PGP to form phosphatidylglycerol (PG). Last, cardiolipin synthase catalyzes the synthesis of cardiolipin by transferring a phosphatidyl group from a second CDP-diacylglycerol to PG. It requires a divalent metal cation cofactor.

## References
PMID 15057822, PMID 22673903, PMID 15489334, PMID 15632090